Riboflavin metabolism - Allobosea sp. 685
KEGG pathway bose00740
Organism: Allobosea sp. 685 (Prokaryotes > Bacteria > Alphaproteobacteria > Allobosea)
Genes are placed on KEGG's reference pathway by orthology. The organism may not use every step.
Only part of this genome's gene assignments is listed here.
Class: Metabolism > Metabolism of cofactors and vitamins

Reactions:
GTP => 2,5-Diamino-6-(5-phospho-D-ribosylamino)pyrimidin-4(3H)-one. GTP + 4 H2O <=> Formate + 2,5-Diamino-6-(5-phospho-D-ribosylamino)pyrimidin-4(3H)-one + 2 Orthophosphate (R00425, EC 3.5.4.25). Catalysed by GTP cyclohydrolase II: ribA (RMR04_07095); 3,4-dihydroxy 2-butanone 4-phosphate synthase / GTP cyclohydrolase II: ribB (RMR04_06585).
2,5-Diamino-6-(5-phospho-D-ribosylamino)pyrimidin-4(3H)-one => 5-Amino-6-(5'-phosphoribosylamino)uracil. 2,5-Diamino-6-(5-phospho-D-ribosylamino)pyrimidin-4(3H)-one + H2O <=> 5-Amino-6-(5'-phosphoribosylamino)uracil + Ammonia (R03459, EC 3.5.4.26). Catalysed by diaminohydroxyphosphoribosylaminopyrimidine deaminase / 5-amino-6-(5-phosphoribosylamino)uracil reductase: ribD (RMR04_17275).
5-Amino-6-(5'-phosphoribosylamino)uracil => 5-Amino-6-(5'-phospho-D-ribitylamino)uracil. 5-Amino-6-(5'-phospho-D-ribitylamino)uracil + NADP+ <=> 5-Amino-6-(5'-phosphoribosylamino)uracil + NADPH + H+ (R03458, EC 1.1.1.193). Catalysed by diaminohydroxyphosphoribosylaminopyrimidine deaminase / 5-amino-6-(5-phosphoribosylamino)uracil reductase: ribD.
D-Ribulose 5-phosphate => L-3,4-Dihydroxybutan-2-one 4-phosphate. D-Ribulose 5-phosphate <=> L-3,4-Dihydroxybutan-2-one 4-phosphate + Formate (R07281, EC 4.1.99.12). Catalysed by 3,4-dihydroxy 2-butanone 4-phosphate synthase / GTP cyclohydrolase II: ribB.
5-Amino-6-(1-D-ribitylamino)uracil + L-3,4-Dihydroxybutan-2-one 4-phosphate => 6,7-Dimethyl-8-(D-ribityl)lumazine. 5-Amino-6-(1-D-ribitylamino)uracil + L-3,4-Dihydroxybutan-2-one 4-phosphate <=> 6,7-Dimethyl-8-(D-ribityl)lumazine + 2 H2O + Orthophosphate (R04457, EC 2.5.1.78). Catalysed by 6,7-dimethyl-8-ribityllumazine synthase: ribH (RMR04_17265).
Reduced FMN => Dimethylbenzimidazole. Reduced FMN + Oxygen <=> Dimethylbenzimidazole + D-Erythrose 4-phosphate + H2O (R09083, EC 1.13.11.79). Catalysed by 5,6-dimethylbenzimidazole synthase: bluB (RMR04_25665).
